One subsystem of AGORA2 Enterococcus faecalis TX0309A, a genome-scale metabolic model of Enterococcus faecalis TX0309A, version 2.01: 10 reactions and 19 genes.

1. tRNA uracil 4-sulfurtransferase
   Adenylyl-[ThiS protein] + S-sulfanylcysteine-[IscS protein] + Nicotinamide adenine dinucleotide phosphate - reduced <-> AMP + HS-[IscS protein] + Nicotinamide adenine dinucleotide phosphate + Thiocarboxy-[ThiS protein]  (cytosol)
   Genes: 749503.3.159_15.peg

2. thiazole phosphate synthesis
   ATP + L-cysteine + 1-deoxy-D-xylulose 5-phosphate + L-tyrosine -> 4-Hydroxy-benzyl alcohol + 4-Methyl-5-(2-phosphoethyl)-thiazole + L-alanine + AMP + Carbon dioxide + Water + proton + Diphosphate  (cytosol)
   Genes: unknown genes and (HMPREF9506_RS13805 or WP_002360007.1 or WP_002376739.1 or WP_002356959.1 or HMPREF9506_RS05640) and unknown genes
   MetaNetX MNXR69971

3. thiamine-phosphate diphosphorylase, EC 2.5.1.3
   2-Methyl-4-amino-5-hydroxymethylpyrimidine diphosphate + 4-Methyl-5-(2-phosphoethyl)-thiazole + proton -> Diphosphate + Thiamin monophosphate  (cytosol)
   Genes: HMPREF9506_RS17235
   MetaNetX MNXR55960

4. thiamine-phosphate kinase, EC 2.7.4.16
   ATP + Thiamin monophosphate -> ADP + Thiamine diphosphate  (cytosol)
   Genes: WP_002355777.1 or HMPREF9506_RS10165

5. Thiamine-phosphate diphosphorylase
   2-Methyl-4-amino-5-hydroxymethylpyrimidine diphosphate + 4-Methyl-5-[2-(phosphonooxy)ethyl]-1,3-thiazole-2-carboxylate + 2 proton <-> Carbon dioxide + Diphosphate + Thiamin monophosphate  (cytosol)
   Genes: 749503.3.2615_5.peg

6. Thiamin Pyrophosphokinase (Ec 2.7.6.2)
   ATP + Thiamin -> AMP + proton + Thiamine diphosphate  (cytosol)
   Genes: HMPREF9506_RS12555
   KEGG R00619; MetaNetX MNXR104886

7. thiaminase, EC 3.5.99.2
   Water + Thiamin -> 4-Amino-5-hydroxymethyl-2-methylpyrimidine + 4-Methyl-5-(2-hydroxyethyl)-thiazole + proton  (cytosol)
   Genes: HMPREF9506_RS17190 or (HMPREF9506_RS07320 or WP_002355352.1 or HMPREF9506_RS07245)
   MetaNetX MNXR5106

8. hydroxymethylpyrimidine kinase (ATP), EC 2.7.1.49
   4-Amino-5-hydroxymethyl-2-methylpyrimidine + ATP -> 4-Amino-2-methyl-5-phosphomethylpyrimidine + ADP + proton  (cytosol)
   Genes: HMPREF9506_RS17230
   MetaNetX MNXR2985

9. phosphomethylpyrimidine kinase, EC 2.7.4.7
   4-Amino-2-methyl-5-phosphomethylpyrimidine + ATP -> 2-Methyl-4-amino-5-hydroxymethylpyrimidine diphosphate + ADP  (cytosol)
   Genes: 749503.3.2614_18.peg
   MetaNetX MNXR69768

10. hydroxyethylthiazole kinase, EC 2.7.1.50
   4-Methyl-5-(2-hydroxyethyl)-thiazole + ATP -> 4-Methyl-5-(2-phosphoethyl)-thiazole + ADP + proton  (cytosol)
   Genes: WP_002387209.1 or HMPREF9506_RS17240
   MetaNetX MNXR2946

Genes: WP_002387209.1, HMPREF9506_RS17240, HMPREF9506_RS17230, 749503.3.2614_18.peg, 749503.3.159_15.peg, HMPREF9506_RS13805, WP_002360007.1, WP_002376739.1, WP_002356959.1, HMPREF9506_RS05640, HMPREF9506_RS12555, HMPREF9506_RS17190, HMPREF9506_RS07320, WP_002355352.1, HMPREF9506_RS07245, WP_002355777.1, HMPREF9506_RS10165, HMPREF9506_RS17235, 749503.3.2615_5.peg

Subsystem: Thiamine metabolism